# Cardiolipin Biosynthesis CL(22:6(4Z,7Z,10Z,13Z,16Z,19Z)/18:1(9Z)/18:1(9Z)/20:4(5Z,8Z,11Z,14Z)) (SMP0323147)

Organism: Mus musculus
Category: Metabolite Pathway / Metabolic

## Reactions among these elements
1. Dihydroxyacetone phosphate + NADH => Glycerol 3-phosphate + NAD; catalysed by Glycerol-3-phosphate dehydrogenase [NAD(+)], cytoplasmic (Gpd1)
2. Docosahexaenoyl-CoA + Glycerol 3-phosphate => Coenzyme A + LysoPA(22:6(4Z,7Z,10Z,13Z,16Z,19Z)/0:0); catalysed by Glycerol-3-phosphate acyltransferase (Gpam)
3. LysoPA(22:6(4Z,7Z,10Z,13Z,16Z,19Z)/0:0) + Oleoyl-CoA => PA(22:6(4Z,7Z,10Z,13Z,16Z,19Z)/18:1(9Z)) + Coenzyme A; catalysed by 1-Acyl-sn-glycerol-3-phosphate acyltransferase epsilon (Agpat5)
4. Cytidine triphosphate + PA(22:6(4Z,7Z,10Z,13Z,16Z,19Z)/18:1(9Z)) => Pyrophosphate + CDP-DG(22:6(4Z,7Z,10Z,13Z,16Z,19Z)/18:1(9Z)); catalysed by Phosphatidate cytidylyltransferase 2 (Cds2)
5. CDP-DG(22:6(4Z,7Z,10Z,13Z,16Z,19Z)/18:1(9Z)) + Glycerol 3-phosphate => PGP(22:6(4Z,7Z,10Z,13Z,16Z,19Z)/18:1(9Z)) + Cytidine monophosphate; catalysed by CDP-diacylglycerol--glycerol-3-phosphate 3-phosphatidyltransferase, mitochondrial (Pgs1)

## Proteins
Glycerol-3-phosphate dehydrogenase [NAD(+)], cytoplasmic (Gpd1, P13707); Glycerol-3-phosphate dehydrogenase [NAD(+)], cytoplasmic (Gpd1, Q5DTS5); 1-Acyl-sn-glycerol-3-phosphate acyltransferase epsilon (Agpat5, Q9D1E8); 1-acyl-sn-glycerol-3-phosphate acyltransferase epsilon (Agpat5, Q8CGN6); Phosphatidate cytidylyltransferase 2 (Cds2, Q99L43); Phosphatidate cytidylyltransferase 2 (Cds2, Q6NSU1); CDP-diacylglycerol--glycerol-3-phosphate 3-phosphatidyltransferase, mitochondrial (Pgs1, Q8BHF7); CDP-diacylglycerol--glycerol-3-phosphate 3-phosphatidyltransferase, mitochondrial (Pgs1, Q8R4R7); Phosphatidylglycerophosphatase and protein-tyrosine phosphatase 1 (Ptpmt1, Q66GT5); Phosphatidylglycerophosphatase and protein-tyrosine phosphatase 1 (Ptpmt1, Q9D622); Glycerol-3-phosphate acyltransferase; Cardiolipin synthase

## Genes in the diagram
Gpam, Crls1

## Metabolites
CDP-DG(18:1(9Z)/20:4(5Z,8Z,11Z,14Z)); CDP-DG(22:6(4Z,7Z,10Z,13Z,16Z,19Z)/18:1(9Z)); Coenzyme A; Cytidine monophosphate; Cytidine triphosphate; Dihydroxyacetone phosphate; Docosahexaenoyl-CoA; Glycerol 3-phosphate; Hydrogen Ion; LysoPA(22:6(4Z,7Z,10Z,13Z,16Z,19Z)/0:0); NAD; NADH; Oleoyl-CoA; PA(22:6(4Z,7Z,10Z,13Z,16Z,19Z)/18:1(9Z)); PG(16:0/16:0); PGP(22:6(4Z,7Z,10Z,13Z,16Z,19Z)/18:1(9Z)); Phosphate; Pyrophosphate; Water

## Description
Cardiolipin (CL) is an important component of the inner mitochondrial membrane where it constitutes about 20% of the total lipid composition. It is essential for the optimal function of numerous enzymes that are involved in mitochondrial energy metabolism (Wikipedia). Cardiolipin biosynthesis occurs mainly in the mitochondria, but there also exists an alternative synthesis route for CDP-diacylglycerol that takes place in the endoplasmic reticulum. This second route may supplement this pathway. All membrane-localized enzymes are coloured dark green in the image. First, dihydroxyacetone phosphate (or glycerone phosphate) from glycolysis is used by the cytosolic enzyme glycerol-3-phosphate dehydrogenase [NAD(+)] to synthesize sn-glycerol 3-phosphate. Second, the mitochondrial outer membrane enzyme glycerol-3-phosphate acyltransferase esterifies an acyl-group to the sn-1 position of sn-glycerol 3-phosphate to form 1-acyl-sn-glycerol 3-phosphate (lysophosphatidic acid or LPA). Third, the enzyme 1-acyl-sn-glycerol-3-phosphate acyltransferase converts LPA into phosphatidic acid (PA or 1,2-diacyl-sn-glycerol 3-phosphate) by esterifying an acyl-group to the sn-2 position of the glycerol backbone. PA is then transferred to the inner mitochondrial membrane to continue cardiolipin synthesis. Fourth, magnesium-dependent phosphatidate cytidylyltransferase catalyzes the conversion of PA into CDP-diacylglycerol. Fifth, CDP-diacylglycerol--glycerol-3-phosphate 3-phosphatidyltransferase synthesizes phosphatidylglycerophosphate (PGP). Sixth, phosphatidylglycerophosphatase and protein-tyrosine phosphatase dephosphorylates PGP to form phosphatidylglycerol (PG). Last, cardiolipin synthase catalyzes the synthesis of cardiolipin by transferring a phosphatidyl group from a second CDP-diacylglycerol to PG. It requires a divalent metal cation cofactor.

## References
PMID 3027100, PMID 3755721, PMID 3015943, PMID 1721057, PMID 16682971, PMID 16141072